Model Exported from COBRA Toolbox (davissineath/oncovirus-hpv): Fatty acid synthesis
Organism: an organism or community that the file does not name
68 reactions and 18 genes.
The model file names no subsystems; reactions are grouped by the subsystem or pathway that their identifiers have in BiGG, VMH, KEGG or MetaCyc, so a group may be only a fragment of its pathway.

1. fatty acid synthase  Polyunsaturated fatty acid biosynthesis EC:2.3.1.85
   3-Hydroxystearoyl-ACP <-> (2E)-Octadecenoyl-ACP + H2O  (cytoplasm)
   Genes: HGNC:3594

2. RE0344, EC 3.1.2.2
   H2O + stearoyl-CoA(4-) <-> coenzyme A(4-) + H+ + stearate  (mitochondrion)
   Genes: HGNC:18431 or HGNC:24157

3. RE0577
   icosanoyl-CoA + H2O <-> arachidate + coenzyme A(4-) + H+  (mitochondrion)
   Genes: HGNC:18431 or HGNC:24157

4. RE0578
   behenoyl-CoA(4-) + H2O <-> behenate + coenzyme A(4-) + H+  (mitochondrion)
   Genes: HGNC:18431 or HGNC:24157

5. RE0579
   H2O + tetracosanoyl-CoA(4-) <-> coenzyme A(4-) + H+ + lignocerate  (mitochondrion)
   Genes: HGNC:18431 or HGNC:24157

6. RE0569
   icosanoyl-CoA + H+ + malonyl-CoA(5-) -> 3-oxodocosanoyl-CoA + CO2 + coenzyme A(4-)  (extracellular space)

7. RE0572, EC 1.3.1.93
   trans-docos-2-enoyl-CoA + H+ + NADPH(4-) <-> behenoyl-CoA(4-) + NADP(3-)  (nucleus)

8. RE0573, EC 2.3.1.199
   behenoyl-CoA(4-) + H+ + malonyl-CoA(5-) -> 3-oxotetracosanoyl-CoA + CO2 + coenzyme A(4-)  (nucleus)

9. RE0574, EC 1.1.1.330
   3-oxotetracosanoyl-CoA + H+ + NADPH(4-) <-> 3-hydroxytetracosanoyl-CoA + NADP(3-)  (cytoplasm)

10. RE0575
   3-hydroxytetracosanoyl-CoA <-> trans-tetracos-2-enoyl-CoA + H2O  (cytoplasm)

11. RE0576
   trans-tetracos-2-enoyl-CoA + H+ + NADPH(4-) <-> tetracosanoyl-CoA(4-) + NADP(3-)  (cytoplasm)

12. RE0566
   3-oxoicosanoyl-CoA + H+ + NADPH(4-) <-> 3-hydroxyicosanoyl-CoA + NADP(3-)  (cytoplasm)

13. RE0567
   3-hydroxyicosanoyl-CoA <-> trans-eicos-2-enoyl-CoA + H2O  (cytoplasm)

14. RE0568
   trans-eicos-2-enoyl-CoA + H+ + NADPH(4-) <-> icosanoyl-CoA + NADP(3-)  (cytoplasm)

15. RE0569
   icosanoyl-CoA + H+ + malonyl-CoA(5-) -> 3-oxodocosanoyl-CoA + CO2 + coenzyme A(4-)  (cytoplasm)
   Genes: HGNC:14415 or HGNC:14416 or HGNC:15829 or HGNC:21308

16. RE0570, EC 1.1.1.330
   3-oxodocosanoyl-CoA + H+ + NADPH(4-) <-> 3-hydroxydocosanoyl-CoA + NADP(3-)  (cytoplasm)

17. RE0571, EC 4.2.1.134
   3-hydroxydocosanoyl-CoA <-> trans-docos-2-enoyl-CoA + H2O  (cytoplasm)

18. RE0581, EC 1.1.1.211, 1.1.1.330
   3-oxooctadecanoyl-CoA + H+ + NADPH(4-) <-> 3-hydroxyoctadecanoyl-CoA + NADP(3-)  (cytoplasm)

19. RE3227
   3-oxo-11-cis-eicosenoyl-CoA + H+ + NADPH(4-) <-> 3(S)-hydroxy-11-cis-eicosenoyl-CoA + NADP(3-)  (cytoplasm)

20. RE3228
   3(S)-hydroxy-11-cis-eicosenoyl-CoA <-> trans,cis-2,11-eicosadienoyl-CoA + H2O  (cytoplasm)

21. RE3229
   trans,cis-2,11-eicosadienoyl-CoA + H+ + NADPH(4-) <-> 11-cis-eicosenoyl-CoA + NADP(3-)  (cytoplasm)

22. RE3225
   11-cis-eicosenoyl-CoA + H+ + malonyl-CoA(5-) -> 3-oxo-13cis-docosenoyl-CoA + CO2 + coenzyme A(4-)  (cytoplasm)
   Genes: HGNC:14415 or HGNC:14416 or HGNC:15829 or HGNC:21308

23. RE3230
   3-oxo-13cis-docosenoyl-CoA + H+ + NADPH(4-) <-> 3(S)-hydroxy-13cis-docosenoyl-CoA + NADP(3-)  (cytoplasm)

24. RE3231
   3(S)-hydroxy-13cis-docosenoyl-CoA <-> trans,cis-2,13-docosadienoyl-CoA + H2O  (cytoplasm)

25. RE3232
   trans,cis-2,13-docosadienoyl-CoA + H+ + NADPH(4-) <-> cis-13-docosenoyl-CoA + NADP(3-)  (cytoplasm)

26. RE3226
   cis-13-docosenoyl-CoA + H+ + malonyl-CoA(5-) -> 3-oxo-cis-15-tetracosaenoyl-CoA + CO2 + coenzyme A(4-)  (cytoplasm)
   Genes: HGNC:14415 or HGNC:14416 or HGNC:15829 or HGNC:21308

27. RE3234
   3-oxo-cis-15-tetracosaenoyl-CoA + H+ + NADPH(4-) <-> 3(S)-hydroxy-cis-15-tetracosaenoyl-CoA + NADP(3-)  (cytoplasm)

28. RE3235
   3(S)-hydroxy-cis-15-tetracosaenoyl-CoA <-> trans,cis-2,15-tetracosadienoyl-CoA + H2O  (cytoplasm)

29. RE3236
   trans,cis-2,15-tetracosadienoyl-CoA + H+ + NADPH(4-) <-> NADP(3-) + (15Z)-tetracosenoyl-CoA(4-)  (cytoplasm)

30. RE3242
   3-oxo-cis-9-octadecenoyl-CoA + H+ + NADPH(4-) <-> 3(S)-hydroxy-cis-9-octadecenoyl-CoA + NADP(3-)  (cytoplasm)

31. RE3243
   3(S)-hydroxy-cis-9-octadecenoyl-CoA <-> trans,cis-2,9-octadecadienoyl-CoA + H2O  (cytoplasm)

32. RE3244
   trans,cis-2,9-octadecadienoyl-CoA + H+ + NADPH(4-) <-> NADP(3-) + oleoyl-CoA(4-)  (cytoplasm)

33. RE3224
   H+ + malonyl-CoA(5-) + oleoyl-CoA(4-) -> 3-oxo-11-cis-eicosenoyl-CoA + CO2 + coenzyme A(4-)  (cytoplasm)
   Genes: HGNC:14415 or HGNC:14416 or HGNC:15829 or HGNC:21308

34. fatty-acid--CoA ligase (myristate, n-C14:0)
   ATP(4-) + coenzyme A(4-) + myristate -> AMP(2-) + diphosphate(3-) + myristoyl-CoA(4-)  (cytoplasm)
   Genes: HGNC:3570

35. fatty-acid--CoA ligase (palmitate, n-C16:0)
   ATP(4-) + coenzyme A(4-) + palmitate -> AMP(2-) + palmitoyl-CoA(4-) + diphosphate(3-)  (cytoplasm)
   Genes: HGNC:3571 or HGNC:3569 or HGNC:3570 or HGNC:3570 or HGNC:16496 or HGNC:16496

36. fatty-acid--CoA ligase (stearate, n-C18:0)
   ATP(4-) + coenzyme A(4-) + stearate -> AMP(2-) + diphosphate(3-) + stearoyl-CoA(4-)  (cytoplasm)
   Genes: HGNC:3571 or HGNC:3569 or HGNC:3570 or HGNC:3570 or HGNC:16496 or HGNC:16496

37. RE0565, EC 2.3.1.199
   H+ + malonyl-CoA(5-) + stearoyl-CoA(4-) -> 3-oxoicosanoyl-CoA + CO2 + coenzyme A(4-)  (cytoplasm)
   Genes: HGNC:14415 or HGNC:14416 or HGNC:15829 or HGNC:21308

38. C181 fatty acid activation
   ATP(4-) + coenzyme A(4-) + oleate -> AMP(2-) + oleoyl-CoA(4-) + diphosphate(3-)  (cytoplasm)
   Genes: HGNC:24174 or HGNC:3569 or HGNC:3570 or HGNC:3571

39. RE0578
   behenoyl-CoA(4-) + H2O <-> coenzyme A(4-) + behenate + H+  (cytoplasm)
   Genes: HGNC:33128 or HGNC:33159 or HGNC:932

40. RE0579
   H2O + tetracosanoyl-CoA(4-) <-> coenzyme A(4-) + H+ + lignocerate  (cytoplasm)
   Genes: HGNC:33128 or HGNC:33159 or HGNC:932

41. RE3237
   H2O + (15Z)-tetracosenoyl-CoA(4-) <-> coenzyme A(4-) + H+ + (15Z)-tetracosenoate  (cytoplasm)

42. RE3238
   11-cis-eicosenoyl-CoA + H2O <-> gondoic acid + coenzyme A(4-) + H+  (cytoplasm)

43. RE3239
   cis-13-docosenoyl-CoA + H2O <-> erucic acid + coenzyme A(4-)  (cytoplasm)

44. RE0577
   icosanoyl-CoA + H2O <-> arachidate + coenzyme A(4-) + H+  (peroxisome)
   Genes: HGNC:15919 or HGNC:19748 or HGNC:932

45. RE0578
   behenoyl-CoA(4-) + H2O <-> behenate + coenzyme A(4-) + H+  (peroxisome)
   Genes: HGNC:15919 or HGNC:19748 or HGNC:932

46. RE0579
   H2O + tetracosanoyl-CoA(4-) <-> coenzyme A(4-) + H+ + lignocerate  (peroxisome)
   Genes: HGNC:15919 or HGNC:19748 or HGNC:932

47. RE0580, EC 2.3.1.199
   H+ + malonyl-CoA(5-) + palmitoyl-CoA(4-) -> 3-oxooctadecanoyl-CoA + CO2 + coenzyme A(4-)  (lysosome)

48. RE0580, EC 2.3.1.199
   H+ + malonyl-CoA(5-) + palmitoyl-CoA(4-) -> 3-oxooctadecanoyl-CoA + CO2 + coenzyme A(4-)  (endoplasmic reticulum)

49. RE0581, EC 1.1.1.211, 1.1.1.330
   3-oxooctadecanoyl-CoA + H+ + NADPH(4-) <-> 3-hydroxyoctadecanoyl-CoA + NADP(3-)  (endoplasmic reticulum)
   Genes: HGNC:14418

50. RE3227
   3-oxo-11-cis-eicosenoyl-CoA + H+ + NADPH(4-) <-> 3(S)-hydroxy-11-cis-eicosenoyl-CoA + NADP(3-)  (endoplasmic reticulum)

51. RE3228
   3(S)-hydroxy-11-cis-eicosenoyl-CoA <-> trans,cis-2,11-eicosadienoyl-CoA + H2O  (endoplasmic reticulum)

52. RE3229
   trans,cis-2,11-eicosadienoyl-CoA + H+ + NADPH(4-) <-> 11-cis-eicosenoyl-CoA + NADP(3-)  (endoplasmic reticulum)

53. RE3225
   11-cis-eicosenoyl-CoA + H+ + malonyl-CoA(5-) -> 3-oxo-13cis-docosenoyl-CoA + CO2 + coenzyme A(4-)  (endoplasmic reticulum)
   Genes: HGNC:14416 or HGNC:14418 or HGNC:15829 or HGNC:21308

54. RE3230
   3-oxo-13cis-docosenoyl-CoA + H+ + NADPH(4-) <-> 3(S)-hydroxy-13cis-docosenoyl-CoA + NADP(3-)  (endoplasmic reticulum)

55. RE3231
   3(S)-hydroxy-13cis-docosenoyl-CoA <-> trans,cis-2,13-docosadienoyl-CoA + H2O  (endoplasmic reticulum)

56. RE3232
   trans,cis-2,13-docosadienoyl-CoA + H+ + NADPH(4-) <-> cis-13-docosenoyl-CoA + NADP(3-)  (endoplasmic reticulum)

57. RE3226
   cis-13-docosenoyl-CoA + H+ + malonyl-CoA(5-) -> 3-oxo-cis-15-tetracosaenoyl-CoA + CO2 + coenzyme A(4-)  (endoplasmic reticulum)
   Genes: HGNC:14416 or HGNC:14418 or HGNC:15829 or HGNC:21308

58. RE3234
   3-oxo-cis-15-tetracosaenoyl-CoA + H+ + NADPH(4-) <-> 3(S)-hydroxy-cis-15-tetracosaenoyl-CoA + NADP(3-)  (endoplasmic reticulum)

59. RE3235
   3(S)-hydroxy-cis-15-tetracosaenoyl-CoA <-> trans,cis-2,15-tetracosadienoyl-CoA + H2O  (endoplasmic reticulum)

60. RE3236
   trans,cis-2,15-tetracosadienoyl-CoA + H+ + NADPH(4-) <-> (15Z)-tetracosenoyl-CoA(4-) + NADP(3-)  (endoplasmic reticulum)

61. RE3242
   3-oxo-cis-9-octadecenoyl-CoA + H+ + NADPH(4-) <-> 3(S)-hydroxy-cis-9-octadecenoyl-CoA + NADP(3-)  (endoplasmic reticulum)

62. RE3243
   3(S)-hydroxy-cis-9-octadecenoyl-CoA <-> trans,cis-2,9-octadecadienoyl-CoA + H2O  (endoplasmic reticulum)

63. RE3244
   trans,cis-2,9-octadecadienoyl-CoA + H+ + NADPH(4-) <-> NADP(3-) + oleoyl-CoA(4-)  (endoplasmic reticulum)

64. RE3224
   H+ + malonyl-CoA(5-) + oleoyl-CoA(4-) -> 3-oxo-11-cis-eicosenoyl-CoA + CO2 + coenzyme A(4-)  (endoplasmic reticulum)
   Genes: HGNC:14416 or HGNC:14418 or HGNC:15829 or HGNC:21308

65. RE0582, EC 4.2.1.134
   3-hydroxyoctadecanoyl-CoA <-> H2O + trans-2-octadecenoyl-CoA  (nucleus)

66. RE0583, EC 1.3.1, 1.3.1.38, 1.3.1.93
   H+ + NADPH(4-) + trans-2-octadecenoyl-CoA -> NADP(3-) + stearoyl-CoA(4-)  (nucleus)

67. RE3241
   palmitoleoyl-CoA(4-) + H+ + malonyl-CoA(5-) -> 3-oxo-cis-9-octadecenoyl-CoA + CO2 + coenzyme A(4-)  (cytoplasm)
   Genes: HGNC:14415 or HGNC:14416 or HGNC:15829 or HGNC:21308

68. RE3241
   palmitoleoyl-CoA(4-) + H+ + malonyl-CoA(5-) -> 3-oxo-cis-9-octadecenoyl-CoA + CO2 + coenzyme A(4-)  (endoplasmic reticulum)
   Genes: HGNC:14416 or HGNC:14418 or HGNC:15829 or HGNC:21308